Proline Metabolism (SMP0385327)

Organism: Prevotella disiens FB035-09AN
Category: Metabolite Pathway / Metabolic
Propagated by homology from SMP0000815

Summary
The creation of L-proline in E. coli starts with L-glutamic acid being phosphorylated through an ATP driven glutamate 5-kinase resulting in a L-glutamic acid 5-phosphate. This compound is then reduced through an NADPH driven gamma glutamyl phosphate reductase resulting in the release of a phosphate, an NADP and a L-glutamic gamma-semialdehyde. L-glutamic gamma-semialdehyde is dehydrated spontaneously, resulting in a release of water,hydrogen ion and 1-Pyrroline-5-carboxylic acid. The latter compound is reduced by an NADPH driven pyrroline-5-carboxylate reductase which is then reduced to L-proline. L-proline works as a repressor of the pyrroline-5-carboxylate reductase enzyme and glutamate 5-kinase. Three genetic loci, proA, proB and proC control the biosynthesis of L-proline in E. coli.The pathway begins with a reaction that is catalyzed by γ-glutamyl kinase, which is encoded by proB. Next, NADPH-dependent reduction of γ-glutamyl phosphate to glutamate-5-semialdehyde, occurs through catalyzation by glutamate-5-semialdehyde dehydrogenase, encoded by proA. Following this, both enzymes join together in a multimeric bi-functional enzyme complex called γ-glutamyl kinase-GP-reductase multienzyme complex. This formation is thought to protect the highly labile glutamyl phosphate from the antagonistic nucleophilic and aqueous environment found in the cell. Finally, NADPH-dependent pyrroline-5-carboxylate reductase encoded by proC catalyzes the reduction of pyrroline 5-carboxylate into L-proline. Proline is metabolized in E. coli by returning to the form of L-glutamate, which is then degraded to α-ketoglutarate,which serves as an intermediary of the TCA cycle. Interestingly enough, L-glutamate, the obligate intermediate of the proline degradation pathway, is not able to serve as an outright source of carbon and energy for E. coli, because the rate at which glutamate transport supplies exogenous glutamate is not adequate. The process by which proline is turned into L-glutamate starts with L-proline interacting with ubiquinone through a bifunctional protein putA resulting in an ubiquinol, a hydrogen ion and a 1-pyrroline-5-carboxylic acid. The latter compound is then hydrated spontaneously resulting in a L-glutamic gamma-semialdehyde. This compound is then processed by interacting with water through an NAD driven bifunctional protein putA resulting in a hydrogen ion, NADH and L-glutamic acid.